Tryptophan metabolism in Homo sapiens
Subsystem of blankName (QuantitativeBiology/ai-hackathon-humangem), a genome-scale metabolic model of Homo sapiens. It holds 17 reactions and 21 genes.

reaction | equation | compartment | EC | gene rule | PMID
MAR03164: (S)-3-hydroxybutanoyl-CoA hydro-lyase | crotonyl-CoA + H2O -> (S)-3-hydroxybutyryl-CoA | mitochondria | 4.2.1.17 | ECHS1 | 1735445, 8012501, 8188243, 13295248
MAR03166: (S)-3-Hydroxybutanoyl-CoA:NAD+ oxidoreductase | (S)-3-hydroxybutyryl-CoA + NAD+ -> acetoacetyl-CoA + H+ + NADH | mitochondria | 1.1.1.35, 1.1.1.211 | HSD17B10 and HADHA and HADH | 10231530, 10329704, 1651711, 1735445, 6773478, 7150615, 8188243, 8687463, 9553139, 8687463, 10231530
MAR03885: acetyl-CoA:acetyl-CoA C-acetyltransferase | acetoacetyl-CoA + CoA <-> 2 acetyl-CoA | mitochondria | 2.3.1.9 | ACAT1 | 10064897, 10806397, 1121274, 11330060, 15733928, 1679347, 16927236, 17236799, 1735445, 1979337, 3194209, 6131897, 6378901, 7911016, 8241273, 3709573
MAR04250 | 2-amino-3-carboxymuconate semialdehyde -> H+ + H2O + quinolinate | cytosol | - | - | -
MAR08091 | 3-hydroxy-L-kynurenine + H+ -> 3-hydroxykynurenamine + CO2 | cytosol | 4.1.1.28 | DDC | -
MAR08092: 3-Hydroxykynurenamine:oxygen oxidoreductase(deaminating)(flavin-containing) | 3-hydroxykynurenamine + O2 -> 4,8-dihydroxyquinoline + H+ + H2O2 + NH3 | cytosol | 1.4.3.4 | MAOB or MAOA | -
MAR08563: Indole-3-acetaldehyde:NAD+ oxidoreductase | H2O + indole-3-acetaldehyde + NAD+ -> 2 H+ + indoleacetate + NADH | mitochondria | 1.2.1.4, 1.2.1.5 | ALDH2 or ALDH1B1 or ALDH7A1 | -
MAR08566 | H+ + melatonin + NADPH + O2 -> 6-hydroxymelatonin + H2O + NADP+ | cytosol | 1.14.14.1 | CYP1B1 or CYP1A1 or CYP1A2 or CYP2C19 | -
MAR03119 | H2O + melatonin <-> 6-hydroxymelatonin + 2 H+ | cytosol | 3.4.21.59 | - | 12044950
MAR02765: Kynurenine-Oxoglutarate Transaminase | AKG + kynurenine -> glutamate + H2O + 4-hydroxy-2-quinolinecarboxylic acid | mitochondria | 2.6.1.7 | AADAT or KYAT3 | 10756023
MAR03048: Kynurenine-Oxoglutarate Transaminase | AKG + 3-hydroxy-L-kynurenine <-> glutamate + H2O + xanthurenate | mitochondria | 2.6.1.7 | AADAT | 10559215, 8908429
MAR02858: Alcohol Dehydrogenase | NADP+ + 5-hydroxytryptophol <-> H+ + NADPH + 5-hydroxyindoleacetaldehyde | mitochondria | 1.1.1.1 | ADHFE1 | 10336614
MAR00051: 5-Hydroxyindoleacetaldehyde:NAD+ Oxidoreductase, Mitochondrial | H2O + NAD+ + 5-hydroxyindoleacetaldehyde -> 2 H+ + NADH + 5-hydroxyindoleacetate | mitochondria | 1.5.1.12 | ALDH2 or ALDH1B1 | 11306106
MAR03120 | 4 H+ + 3 melatonin + 4 O2- -> 3 formyl-N-acetyl-5-methoxykynurenamine + 2 H2O | cytosol | 2.5.1.18 | - | 12044950
MAR03124: Glutathione Transferase | GSH + 3-hydroxykynurenine-O-beta-D-glucoside <-> H2O + glutathionyl-3-hydroxykynurenine glucoside | mitochondria | 2.5.1.18 | MGST1 or GSTZ1 or GSTK1 | 10409626
MAR03168 | H2O + melatonin <-> H+ + melatonin radical | cytosol | 3.4.15.1 | - | 12044950
MAR03255 | melatonin radical -> cyclic-3-hydroxymelatonin + H+ | cytosol | - | - | 12044950

Genes: ECHS1, HSD17B10, HADHA, HADH, ACAT1, DDC, MAOB, MAOA, ALDH2, ALDH1B1, ALDH7A1, CYP1B1, CYP1A1, CYP1A2, CYP2C19, AADAT, KYAT3, ADHFE1, MGST1, GSTZ1, GSTK1